A KEGG organism pathway
Organism: Burkholderia sp. HB1 (Prokaryotes > Bacteria > Betaproteobacteria > Burkholderia)
The steps and any description are KEGG's general ones. This genome's genes are matched to them by orthology.

## Reactions
* trans,trans-Farnesyl diphosphate => Presqualene diphosphate. 2 trans,trans-Farnesyl diphosphate <=> Diphosphate + Presqualene diphosphate (R00702, EC 2.5.1.21). Catalysed by farnesyl-diphosphate farnesyltransferase: AC233_27140.
* Presqualene diphosphate => Squalene. Presqualene diphosphate + NADPH + H+ <=> Diphosphate + Squalene + NADP+ (R02872, EC 2.5.1.21). Catalysed by farnesyl-diphosphate farnesyltransferase: AC233_27140.
* Squalene <=> Diploptene (R07322, EC 5.4.99.17). Catalysed by squalene-hopene/tetraprenyl-beta-curcumene cyclase: AC233_26250.
* Squalene => Diplopterol. Squalene + H2O <=> Diplopterol (R07323, EC 4.2.1.129). Catalysed by squalene-hopene/tetraprenyl-beta-curcumene cyclase: AC233_26250.

Name of this pathway: Sesquiterpenoid and triterpenoid biosynthesis - Burkholderia sp. HB1
KEGG pathway buq00909
Class: Metabolism > Metabolism of terpenoids and polyketides

Sesquiterpenoids (C15 terpenoids) are a group of terpenoids consisting of three isoprene units. They are derive from farnesyl diphosphate (FPP) and can be cyclized to produce various skeletal structures. Sesquiterpenoid biosynthesis begins with the loss of diphosphate from FPP under the action of sesquiterpene synthesis enzymes, generating an allylic cation that is highly susceptible to intramolecular attacks. Cyclization of the farnesyl cation may take place onto either of the remaining double bonds with the result that 6-, 10-, or 11-membered rings may be formed. Many sesquiterpenoids have been isolated from plants, fungi, marine organisms, and Streptomyces species. This map shows a few examples of acyclic and cyclic sesquiterpenoids.
